Homologous recombination - Escherichia coli O18:K1 PMV-1 (ExPEC)
KEGG pathway ecoi03440
Organism: Escherichia coli O18:K1 PMV-1 (ExPEC) (Prokaryotes > Bacteria > Enterobacteria > Escherichia)
Genes are placed on KEGG's reference pathway by orthology. The organism may not use every step.
Class: Genetic Information Processing > Replication and repair

Homologous recombination (HR) is essential for the accurate repair of DNA double-strand breaks (DSBs), potentially lethal lesions. HR takes place in the late S-G2 phase of the cell cycle and involves the generation of a single-stranded region of DNA, followed by strand invasion, formation of a Holliday junction, DNA synthesis using the intact strand as a template, branch migration and resolution. It is investigated that RecA/Rad51 family proteins play a central role. The breast cancer susceptibility protein Brca2 and the RecQ helicase BLM (Bloom syndrome mutated) are tumor suppressors that maintain genome integrity, at least in part, through HR.

## Genes
* recJ (ECOPMV1_03164): Single-stranded-DNA-specific exonuclease recJ [K07462; EC 3.1.-.-]
* ssb_1 (ECOPMV1_00892): Helix-destabilizing protein [K03111]
* ssb_2 (ECOPMV1_04510): Helix-destabilizing protein [K03111]
* recF (ECOPMV1_04039): DNA replication and repair protein recF [K03629]
* recO (ECOPMV1_02747): Recombination protein O [K03584]
* recR (ECOPMV1_00459): Recombination protein RecR [K06187]
* recA (ECOPMV1_02955): Recombinase A [K03553]
* polA (ECOPMV1_04223): DNA polymerase I [K02335; EC 2.7.7.7]
* ruvA (ECOPMV1_01954): Holliday junction ATP-dependent DNA helicase RuvA [K03550]
* ruvB (ECOPMV1_01953): Holliday junction ATP-dependent DNA helicase RuvB [K03551; EC 5.6.2.4]
* ruvC (ECOPMV1_01956): Crossover junction endodeoxyribonuclease RuvC [K01159; EC 3.1.21.10]
* recG (ECOPMV1_03986): ATP-dependent DNA helicase recG [K03655; EC 5.6.2.4]
* recB (ECOPMV1_03107): Exodeoxyribonuclease V beta chain [K03582; EC 3.1.11.5]
* recC (ECOPMV1_03109): Exodeoxyribonuclease V gamma chain [K03583; EC 3.1.11.5]
* recD (ECOPMV1_03106): Exodeoxyribonuclease V alpha chain [K03581; EC 3.1.11.5]
* dnaE (ECOPMV1_00190): DNA polymerase III subunit alpha [K02337; EC 2.7.7.7]
* dnaN (ECOPMV1_04040): DNA polymerase III subunit beta [K02338; EC 2.7.7.7]
* holA (ECOPMV1_00657): DNA polymerase III subunit delta [K02340; EC 2.7.7.7]
* holB (ECOPMV1_01178): DNA polymerase III subunit delta' [K02341; EC 2.7.7.7]
* dnaQ (ECOPMV1_00223): DNA polymerase III subunit epsilon [K02342; EC 2.7.7.7]
* holE (ECOPMV1_01935): DNA polymerase III subunit theta [K02345; EC 2.7.7.7]
* holC (ECOPMV1_04727): DNA polymerase III subunit chi [K02339; EC 2.7.7.7]
* holD (ECOPMV1_04831): DNA polymerase III subunit psi [K02344; EC 2.7.7.7]
* priA (ECOPMV1_04334): Primosomal protein N' [K04066; EC 5.6.2.4]
* priB (ECOPMV1_04665): Primosomal replication protein n [K02686]
* priC (ECOPMV1_00454): Primosomal replication protein N'' [K04067]
* dnaT (ECOPMV1_04819): Primosomal protein I [K02317]
